One subsystem of BiGGr 562_61711, a genome-scale metabolic model of Escherichia coli (genome 562.61711): 7 reactions and 9 genes.
The model file names no subsystems; reactions are grouped by the subsystem or pathway that their identifiers have in BiGG, VMH, KEGG or MetaCyc, so a group may be only a fragment of its pathway.

1. Isocitrate lyase, EC 4.1.3.1
   isocitrate(3-) -> glyoxylate + succinate(2-)  (cytosol)
   Genes: GDFGGECI_02909

2. malate synthase, EC 2.3.3.9
   acetyl-CoA(4-) + glyoxylate + H2O -> coenzyme A(4-) + hydron + (S)-malate(2-)  (cytosol)
   Genes: GDFGGECI_02908

3. malic enzyme (NAD), EC 1.1.1.38, 1.1.1.39
   (S)-malate(2-) + NAD(1-) -> CO2 + NADH(2-) + pyruvate  (cytosol)
   Genes: GDFGGECI_00180

4. malic enzyme (NADP), EC 1.1.1.40
   (S)-malate(2-) + NADP(3-) -> CO2 + NADPH(4-) + pyruvate  (cytosol)
   Genes: GDFGGECI_01241

5. inorganic triphosphatase, EC 3.6.1.25
   H2O + triphosphate(4-) -> hydron + phosphate + diphosphate(3-)  (cytosol)
   Genes: GDFGGECI_01270 or GDFGGECI_01477 or GDFGGECI_01857

6. phosphoenolpyruvate carboxykinase, EC 4.1.1.49
   ATP(4-) + oxaloacetate(2-) -> ADP(3-) + CO2 + phosphonatoenolpyruvate  (cytosol)
   Genes: GDFGGECI_02190

7. phosphoenolpyruvate carboxylase, EC 4.1.1.31
   CO2 + H2O + phosphonatoenolpyruvate -> hydron + oxaloacetate(2-) + phosphate  (cytosol)
   Genes: GDFGGECI_02848

Subsystem: Anaplerotic Reactions